AGORA 1.03 Haemophilus influenzae R2846: genome-scale metabolic model of Haemophilus influenzae R2846
AGORA reconstructs the metabolism of human gut microbes semi-automatically (Magnusdottir et al. 2017, PMID 27893703).

The model has 1247 reactions, 1084 metabolites and 674 genes. Metabolites by compartment: cytosol 954, extracellular space 130.

Subsystems (reactions, genes):
- Glycerophospholipid metabolism: 175, 22
- Exchange/demand reaction: 136, 104
- Transport, extracellular: 135, 73
- Fatty acid synthesis: 112, 6
- Nucleotide interconversion: 71, 34
- Cell wall biosynthesis: 34, 22
- Lipopolysaccharide biosynthesis: 30, 18
- Folate metabolism: 29, 21
- Glycolysis/gluconeogenesis: 25, 24
- Valine, leucine, and isoleucine metabolism: 23, 15
- Pyrimidine synthesis: 23, 17
- Methionine and cysteine metabolism: 20, 21
- Ubiquinone and other terpenoid-quinone biosynthesis: 19, 10
- Pentose phosphate pathway: 19, 16
- Pyruvate metabolism: 18, 19
- Peptide metabolism: 18, 5
- Arginine and proline metabolism: 17, 22
- Citric acid cycle: 17, 19
- Reactions with no subsystem: 16, 21
- Biotin metabolism: 15, 11
- Vitamin B2 metabolism: 15, 14
- Glycine, serine, alanine, and threonine metabolism: 15, 16
- Terpenoid backbone biosynthesis: 14, 9
- NAD metabolism: 14, 7
- Histidine metabolism: 13, 13
- Pyrimidine catabolism: 13, 8
- Vitamin B6 metabolism: 12, 11
- Phenylalanine metabolism: 12, 17
- CoA synthesis: 11, 8
- Tryptophan metabolism: 11, 7
- Aminosugar metabolism: 11, 11
- Purine synthesis: 11, 11
- Fructose and mannose metabolism: 11, 11
- Pentose and glucuronate interconversions: 9, 10
- Purine catabolism: 8, 7
- Alanine and aspartate metabolism: 8, 9
- Starch and sucrose metabolism: 7, 4
- Thiamine metabolism: 7, 5
- Propanoate metabolism: 6, 10
- Tyrosine metabolism: 6, 7
- Lysine metabolism: 6, 7
- Nitrogen metabolism: 6, 18
- Vitamin B12 metabolism: 5, 0
- Galactose metabolism: 5, 5
- Fatty acid oxidation: 4, 3
- Nucleotide salvage pathway: 4, 5
- Glutamate metabolism: 4, 4
- Cholesterol metabolism: 4, 3
- Sulfur metabolism: 4, 7
- Glyoxylate and dicarboxylate metabolism: 4, 6
- Methane metabolism: 3, 2
- Glutathione metabolism: 3, 6
- Tetrahydrobiopterin metabolism: 3, 2
- Urea cycle: 3, 2
- Inositol phosphate metabolism: 3, 1
- ROS detoxification: 3, 3
- Nucleotide sugar metabolism: 2, 1
- Miscellaneous: 2, 2
- Others: 2, 2
- Aminobenzoate degradation: 1, 1
- beta-Alanine metabolism: 1, 3
- Heme synthesis: 1, 1
- Ascorbate and aldarate metabolism: 1, 1
- tRNA Charging: 1, 1
- Oxidative phosphorylation: 1, 1
- Carbon fixation in photosynthetic organisms: 1, 1
- Selenoamino acid metabolism: 1, 1
- Steroid metabolism: 1, 1
- Unassigned: 1, 2
- CoA catabolism: 1, 1

Biomass reaction biomass252: 0.0030965 10-Formyltetrahydrofolate + 0.0030965 2-Demethylmenaquinone 8 + 0.0030965 5-Methyltetrahydrofolate + 0.0030965 acyl carrier protein + 0.025011 Peptidoglycan polymer (n subunits) + 0.0030965 Adenosylcobalamin + 0.42793 L-alanine + 0.0030965 S-Adenosyl-L-methionine + 0.2467 L-argininium(1+) + 0.20083 L-asparagine + 0.20083 L-aspartate(1-) + 40.1102 ATP + 0.0030965 calcium(2+) + 0.0030965 Chloride + 0.010648 cardiolipin (tetraoctadecanoyl, n-C18:0) + 0.010648 cardiolipin (14-methyl-hexadecanoyl, anteiso-C17) + 0.010648 cardiolipin (15-methyl-hexadecanoyl, iso-C17) + 0.0030965 Coenzyme A + 0.0030965 Co2+ + 0.025011 core oligosaccharide lipid A + 0.084104 CTP + 0.0030965 Cu2+ + 0.076146 L-cysteine + 0.019863 dATP + 0.012183 dCTP + 0.012183 dGTP + DNA replication + 0.019863 dTTP + 0.0030965 Flavin adenine dinucleotide oxidized + 0.0030965 Fe2+ + 0.0030965 Fe3+ + 0.21909 L-glutamine + 0.21909 L-glutamate(1-) + 0.50987 Glycine + 0.0030965 Reduced glutathione + 0.13541 GTP + 35.5403 Water + 0.079264 L-histidine + 0.2418 L-isoleucine + 0.0030965 potassium + 0.37539 L-leucine + 0.28544 L-lysinium(1+) + 0.1278 L-methionine + 0.0030965 magnesium + 0.0030965 Mn2+ + 0.0030965 Menaquinone 8 + 0.0030965 Nicotinamide adenine dinucleotide + 0.0030965 Nicotinamide adenine dinucleotide phosphate + 0.010648 phosphatidylethanolamine (dioctadecanoyl, n-C18:0) + 0.010648 Phosphatidylethanolamine (14-methyl-hexadecanoyl, anteiso-C17) + 0.010648 Phosphatidylethanolamine (15-methyl-hexadecanoyl, iso-C17) + 0.010648 Phosphatidylglycerol (dioctadecanoyl, n-C18:0) + 0.010648 Phosphatidylglycerol (14-methyl-hexadecanoyl, anteiso-C17) + 0.010648 Phosphatidylglycerol (15-methyl-hexadecanoyl, iso-C17) + 0.15452 L-phenylalanine + 0.0030965 Protoheme + 0.18435 L-proline + Protein biosynthesis + 0.0030965 Putrescine + 0.0030965 Pyridoxal 5-phosphate + 0.0030965 Ubiquinone-8 + 0.0030965 Riboflavin + RNA transcription + 0.17946 L-serine + 0.0030965 Siroheme + 0.0030965 sulfate + 0.0030965 Spermidine + 0.0030965 5,6,7,8-Tetrahydrofolate + 0.0030965 Thiamine diphosphate + 0.21107 L-threonine + 0.047202 L-tryptophan + 0.12068 L-tyrosine + 0.025011 Undecaprenyl diphosphate + 0.090832 UTP + 0.35223 L-valine + 0.0030965 Zinc => 0.025011 Peptidoglycan polymer (n-1 subunits) + 40 ADP + 0.0030965 apoprotein + Produced biomass + 0.0030965 Cobinamide + 0.0030965 5,6-Dimethylbenzimidazole + 40 proton + 39.9969 hydrogenphosphate + 0.48461 Diphosphate